A KEGG organism pathway
Organism: Burkholderia pseudomallei NCTC 13179 (Prokaryotes > Bacteria > Betaproteobacteria > Burkholderia)
Projected from a reference pathway through KEGG orthologs, so not all of it need apply to this organism.

Reaction sequence 1:
(1) L-Glutamate => L-Glutamyl 5-phosphate. ATP + L-Glutamate <=> ADP + L-Glutamyl 5-phosphate (R00239, EC 2.7.2.11). Catalysed by glutamate 5-kinase: proB (BBK_1919).
(2) L-Glutamyl 5-phosphate => L-Glutamate 5-semialdehyde. L-Glutamate 5-semialdehyde + Orthophosphate + NADP+ <=> L-Glutamyl 5-phosphate + NADPH + H+ (R03313, EC 1.2.1.41). Catalysed by glutamate-5-semialdehyde dehydrogenase: proA (BBK_1987).
(3) L-Glutamate 5-semialdehyde <=> (S)-1-Pyrroline-5-carboxylate. L-Glutamate 5-semialdehyde <=> (S)-1-Pyrroline-5-carboxylate + H2O (R03314). Non-enzymatic.
(4) (S)-1-Pyrroline-5-carboxylate <=> L-Proline. L-Proline + NADP+ <=> (S)-1-Pyrroline-5-carboxylate + NADPH + H+ (R01251, EC 1.5.1.2). Catalysed by pyrroline-5-carboxylate reductase: proC (BBK_2082).

Reaction sequence 2:
(1) L-Proline => (S)-1-Pyrroline-5-carboxylate. L-Proline + Quinone <=> (S)-1-Pyrroline-5-carboxylate + Hydroquinone (R01253, EC 1.5.5.2). Catalysed by RHH-type transcriptional regulator, proline utilization regulon repressor / proline dehydrogenase / delta 1-pyrroline-5-carboxylate dehydrogenase: BBK_1475.
(2) (S)-1-Pyrroline-5-carboxylate <=> L-Glutamate 5-semialdehyde. L-Glutamate 5-semialdehyde <=> (S)-1-Pyrroline-5-carboxylate + H2O (R03314). Non-enzymatic.
(3) L-Glutamate 5-semialdehyde => L-Glutamate. L-Glutamate 5-semialdehyde + NADP+ + H2O <=> L-Glutamate + NADPH + H+ (R13148, EC 1.2.1.88). Catalysed by RHH-type transcriptional regulator, proline utilization regulon repressor / proline dehydrogenase / delta 1-pyrroline-5-carboxylate dehydrogenase: BBK_1475.

Reaction sequence 3 (genes listed for only part of it):
(1) L-Arginine => N2-Succinyl-L-arginine. Reaction R00832. No gene is listed for this step.
(2) N2-Succinyl-L-arginine => N2-Succinyl-L-ornithine. N2-Succinyl-L-arginine + 2 H2O <=> N2-Succinyl-L-ornithine + CO2 + 2 Ammonia (R04189, EC 3.5.3.23). Catalysed by succinylarginine dihydrolase: astB (BBK_2570).
(3) N2-Succinyl-L-ornithine => N-Succinyl-L-glutamate 5-semialdehyde. N2-Succinyl-L-ornithine + 2-Oxoglutarate <=> N-Succinyl-L-glutamate 5-semialdehyde + L-Glutamate (R04217, EC 2.6.1.81). Catalysed by succinylornithine aminotransferase: astC (BBK_2567).
(4) N-Succinyl-L-glutamate 5-semialdehyde => N-Succinyl-L-glutamate. N-Succinyl-L-glutamate 5-semialdehyde + NAD+ + H2O <=> N-Succinyl-L-glutamate + NADH + H+ (R05049, EC 1.2.1.71). Catalysed by succinylglutamic semialdehyde dehydrogenase: astD (BBK_2569).
(5) N-Succinyl-L-glutamate => L-Glutamate. N-Succinyl-L-glutamate + H2O <=> L-Glutamate + Succinate (R00411, EC 3.5.1.96). Catalysed by succinylglutamate desuccinylase: astE (BBK_2571).

Reaction sequence 4 (genes listed for only part of it):
(1) L-Arginine => Agmatine. L-Arginine <=> Agmatine + CO2 (R00566, EC 4.1.1.19). Catalysed by arginine decarboxylase: BBK_513.
(2) Agmatine => Putrescine. Agmatine + H2O <=> Putrescine + Urea (R01157, EC 3.5.3.11). Catalysed by agmatinase: speB (BBK_5680).
(3) New starting compound: S-Adenosyl-L-methionine => S-Adenosylmethioninamine. Reaction R00178. No gene is listed for this step.
(4) S-Adenosylmethioninamine + Putrescine => Spermidine. S-Adenosylmethioninamine + Putrescine <=> 5'-Methylthioadenosine + Spermidine (R01920, EC 2.5.1.16). Catalysed by spermidine synthase: BBK_1968, BBK_5960.

Reaction sequence 5 (genes listed for only part of it):
(1) Putrescine => gamma-L-Glutamylputrescine. Reaction R07414. No gene is listed for this step.
(2) gamma-L-Glutamylputrescine => gamma-Glutamyl-gamma-aminobutyraldehyde. gamma-L-Glutamylputrescine + H2O + Oxygen <=> gamma-Glutamyl-gamma-aminobutyraldehyde + Ammonia + Hydrogen peroxide (R07415, EC 1.4.3.-). Catalysed by gamma-glutamylputrescine oxidase: BBK_5668, BBK_4081.
(3) gamma-Glutamyl-gamma-aminobutyraldehyde => 4-(L-gamma-Glutamylamino)butanoate. gamma-Glutamyl-gamma-aminobutyraldehyde + NAD+ + H2O <=> 4-(L-gamma-Glutamylamino)butanoate + NADH + H+ (R07417, EC 1.2.1.99). Catalysed by 4-(gamma-glutamylamino)butanal dehydrogenase: BBK_5679. Alternatively: gamma-Glutamyl-gamma-aminobutyraldehyde + NADP+ + H2O <=> 4-(L-gamma-Glutamylamino)butanoate + NADPH + H+ (R07418, EC 1.2.1.99). Catalysed by 4-(gamma-glutamylamino)butanal dehydrogenase: BBK_5679.
(4) 4-(L-gamma-Glutamylamino)butanoate => 4-Aminobutanoate. Reaction R07419. No gene is listed for this step.

Further reactions:
N4-Acetylaminobutanal => 4-Acetamidobutanoate. N4-Acetylaminobutanal + NAD+ + H2O <=> 4-Acetamidobutanoate + NADH + H+ (R05050, EC 1.2.1.3). Catalysed by aldehyde dehydrogenase (NAD+): BBK_497, BBK_3049.
(S)-1-Pyrroline-5-carboxylate <=> L-Proline. L-Proline + NAD+ <=> (S)-1-Pyrroline-5-carboxylate + NADH + H+ (R01248, EC 1.5.1.2). Catalysed by pyrroline-5-carboxylate reductase: proC.
4-Guanidinobutanamide => 4-Guanidinobutanoate. 4-Guanidinobutanamide + H2O <=> 4-Guanidinobutanoate + Ammonia (R03180, EC 3.5.1.4). Catalysed by amidase: BBK_3527, BBK_5091, BBK_351, BBK_4317, BBK_1578.
4-Guanidinobutanoate <=> 4-Aminobutanoate. 4-Guanidinobutanoate + H2O <=> 4-Aminobutanoate + Urea (R01990, EC 3.5.3.7). Catalysed by guanidinobutyrase: speB (BBK_4242).
N-Carbamoylputrescine => Putrescine. N-Carbamoylputrescine + H2O <=> Putrescine + CO2 + Ammonia (R01152, EC 3.5.1.53). Catalysed by N-carbamoylputrescine amidase: aguB (BBK_1322).
4-Aminobutyraldehyde => 4-Aminobutanoate. 4-Aminobutyraldehyde + NADP+ + H2O <=> 4-Aminobutanoate + NADPH + H+ (R01986, EC 1.2.1.3). Catalysed by aldehyde dehydrogenase (NAD+): BBK_497, BBK_3049.
4-Aminobutyraldehyde => 4-Aminobutanoate. 4-Aminobutyraldehyde + NAD+ + H2O <=> 4-Aminobutanoate + NADH + H+ (R02549, EC 1.2.1.19, 1.2.1.3). Catalysed by aldehyde dehydrogenase (NAD+): BBK_497, BBK_3049; aminobutyraldehyde dehydrogenase: prr (BBK_5518).
Putrescine => N-Acetylputrescine. Acetyl-CoA + Putrescine <=> CoA + N-Acetylputrescine (R01154, EC 2.3.1.57). Catalysed by diamine N-acetyltransferase: speG (BBK_1336).
Putrescine => 4-Aminobutyraldehyde. Putrescine + Pyruvate <=> 4-Aminobutyraldehyde + L-Alanine (R08714, EC 2.6.1.113). Catalysed by putrescine---pyruvate transaminase: BBK_5675, BBK_2622, BBK_5519, BBK_3569.
Carboxyspermidine => Spermidine. Carboxyspermidine <=> Spermidine + CO2 (R09081, EC 4.1.1.96). Catalysed by carboxynorspermidine decarboxylase: BBK_4063.
Creatinine => N-Methylhydantoin. Creatinine + H2O <=> N-Methylhydantoin + Ammonia (R02922, EC 3.5.4.21). Catalysed by cytosine/creatinine deaminase: BBK_3681.
L-Glutamate 5-semialdehyde => L-Glutamate. L-Glutamate 5-semialdehyde + NAD+ + H2O <=> L-Glutamate + NADH + H+ (R00245, EC 1.2.1.88). Catalysed by RHH-type transcriptional regulator, proline utilization regulon repressor / proline dehydrogenase / delta 1-pyrroline-5-carboxylate dehydrogenase: BBK_1475.
(S)-1-Pyrroline-5-carboxylate => L-Glutamate. (S)-1-Pyrroline-5-carboxylate + NAD+ + 2 H2O <=> L-Glutamate + NADH + H+ (R00707, EC 1.2.1.88). Catalysed by RHH-type transcriptional regulator, proline utilization regulon repressor / proline dehydrogenase / delta 1-pyrroline-5-carboxylate dehydrogenase: BBK_1475.
L-1-Pyrroline-3-hydroxy-5-carboxylate => Hydroxyproline. Hydroxyproline + NAD+ <=> L-1-Pyrroline-3-hydroxy-5-carboxylate + NADH + H+ (R03291, EC 1.5.1.2). Catalysed by pyrroline-5-carboxylate reductase: proC.
L-1-Pyrroline-3-hydroxy-5-carboxylate => Hydroxyproline. Hydroxyproline + NADP+ <=> L-1-Pyrroline-3-hydroxy-5-carboxylate + NADPH + H+ (R03293, EC 1.5.1.2). Catalysed by pyrroline-5-carboxylate reductase: proC.
L-4-Hydroxyglutamate semialdehyde => L-erythro-4-Hydroxyglutamate. L-erythro-4-Hydroxyglutamate + NADH + H+ <=> L-4-Hydroxyglutamate semialdehyde + NAD+ + H2O (R05051, EC 1.2.1.88). Catalysed by RHH-type transcriptional regulator, proline utilization regulon repressor / proline dehydrogenase / delta 1-pyrroline-5-carboxylate dehydrogenase: BBK_1475.
L-erythro-4-Hydroxyglutamate => (4R)-4-Hydroxy-2-oxoglutarate. D-Aspartate + (4R)-4-Hydroxy-2-oxoglutarate <=> Oxaloacetate + L-erythro-4-Hydroxyglutamate (R05053, EC 2.6.1.21). Catalysed by D-alanine transaminase: BBK_1054.
L-1-Pyrroline-3-hydroxy-5-carboxylate => L-erythro-4-Hydroxyglutamate. L-1-Pyrroline-3-hydroxy-5-carboxylate + NAD+ + 2 H2O <=> L-erythro-4-Hydroxyglutamate + NADH + H+ (R04444, EC 1.2.1.88). Catalysed by RHH-type transcriptional regulator, proline utilization regulon repressor / proline dehydrogenase / delta 1-pyrroline-5-carboxylate dehydrogenase: BBK_1475.
L-1-Pyrroline-3-hydroxy-5-carboxylate => L-erythro-4-Hydroxyglutamate. L-1-Pyrroline-3-hydroxy-5-carboxylate + NADP+ + 2 H2O <=> L-erythro-4-Hydroxyglutamate + NADPH + H+ (R04445, EC 1.2.1.88). Catalysed by RHH-type transcriptional regulator, proline utilization regulon repressor / proline dehydrogenase / delta 1-pyrroline-5-carboxylate dehydrogenase: BBK_1475.
1-Pyrroline-2-carboxylate => L-Proline. L-Proline + NAD+ <=> 1-Pyrroline-2-carboxylate + NADH + H+ (R01246, EC 1.5.1.1). Catalysed by 1-piperideine-2-carboxylate/1-pyrroline-2-carboxylate reductase [NAD(P)H]: BBK_3495.
1-Pyrroline-2-carboxylate => L-Proline. L-Proline + NADP+ <=> 1-Pyrroline-2-carboxylate + NADPH + H+ (R01249, EC 1.5.1.1). Catalysed by 1-piperideine-2-carboxylate/1-pyrroline-2-carboxylate reductase [NAD(P)H]: BBK_3495.
Peptide => L-Proline. Peptide + H2O <=> L-Proline + Peptide (R00135, EC 3.4.11.5). Catalysed by proline iminopeptidase: pip (BBK_5395).
Carboxynorspermidine => Norspermidine. Carboxynorspermidine <=> Norspermidine + CO2 (R09082, EC 4.1.1.96). Catalysed by carboxynorspermidine decarboxylase: BBK_4063.

Name of this pathway: Arginine and proline metabolism - Burkholderia pseudomallei NCTC 13179
KEGG pathway bpk00330
Class: Metabolism > Amino acid metabolism

Modules complete in this genome:
Proline biosynthesis, glutamate => proline (M00015)
Proline degradation, proline => glutamate (M00970)
